Citric Acid Cycle in an organism or community that the file does not name
Subsystem of bin.5.strict (franciscozorrilla/metaGEM), a genome-scale metabolic model of an organism or community that the file does not name. It holds 7 reactions and 4 genes.
The model file names no subsystems; reactions are grouped by the subsystem or pathway that their identifiers have in BiGG, VMH, KEGG or MetaCyc, so a group may be only a fragment of its pathway.

1. Fumarase (FUM), EC 4.2.1.2
   Fumarate + H2O <=> L-Malate  (cytosol)
   Genes: NODE_170_length_3293_cov_4_500000

2. Malate dehydrogenase (MDH), EC 1.1.1.37
   L-Malate + Nicotinamide adenine dinucleotide <=> H+ + Nicotinamide adenine dinucleotide - reduced + Oxaloacetate  (cytosol)
   Genes: NODE_104_length_6251_cov_3_420755

3. Citrate synthase (CS), EC 2.3.3.3
   Acetyl-CoA + H2O + Oxaloacetate => Citrate + Coenzyme A + H+  (cytosol)
   Genes: NODE_100_length_6507_cov_4_297427

4. Aconitase (ACONT), EC 4.2.1.3
   Citrate <=> Isocitrate  (cytosol)
   Genes: NODE_61_length_10705_cov_3_837277

5. Aconitase (half-reaction B, Isocitrate hydro-lyase) (ACONTb), EC 4.2.1.3
   Cis-Aconitate + H2O <=> Isocitrate  (cytosol)
   Genes: NODE_61_length_10705_cov_3_837277

6. Aconitase (half-reaction A, Citrate hydro-lyase) (ACONTa), EC 4.2.1.3
   Citrate <=> Cis-Aconitate + H2O  (cytosol)
   Genes: NODE_61_length_10705_cov_3_837277

7. Succinyl-CoA synthetase (ADP-forming) (SUCOAS), EC 6.2.1.5
   ATP + Coenzyme A + Succinate <=> ADP + Phosphate + Succinyl-CoA  (cytosol)